Exchange/demand reaction in Salmonella enterica subsp enterica serovar Typhimurium str 4 74
Subsystem of AGORA2 Salmonella enterica subsp enterica serovar Typhimurium str 4 74, a genome-scale metabolic model of Salmonella enterica subsp enterica serovar Typhimurium str 4 74, version 2.01. It holds 229 reactions and 112 genes.

reaction | equation | compartment | EC | gene rule | PMID
Demand for ATP, Cytosolic | ATP + Water -> ADP + proton + hydrogenphosphate | cytosol | - | - | -
DNA replication | -> DNA replication | cytosol | - | unknown gene and AX02_RS10020 and unknown gene and AX02_RS01125 and AX02_RS20995 and (AX02_RS24530 or WP_000059093.1) and (AX02_RS24515 or WP_000072047.1) and AX02_RS01960 and unknown gene and AX02_RS24525 and AX02_RS06355 and unknown gene and AX02_RS00380 and AX02_RS05000 and unknown gene and (WP_000918865.1 or AX02_RS21195 or AX02_RS05090) and unknown gene and AX02_RS07205 and (WP_001281271.1 or AX02_RS16120) and AX02_RS21030 and AX02_RS12795 and AX02_RS16945 and unknown gene | -
Protein biosynthesis | -> Protein biosynthesis | cytosol | - | (AX02_RS22305 or AX02_RS06280) and unknown gene and AX02_RS22395 and AX02_RS17455 and AX02_RS03990 and AX02_RS01420 and AX02_RS04915 and AX02_RS24535 and AX02_RS22375 and AX02_RS01405 and AX02_RS10760 and unknown gene and AX02_RS10775 and AX02_RS11350 and AX02_RS19110 and AX02_RS22415 and AX02_RS22345 and AX02_RS22295 and AX02_RS02660 and AX02_RS22335 and AX02_RS22460 and AX02_RS20260 and AX02_RS21920 and AX02_RS22290 and AX02_RS22355 and AX02_RS16880 and AX02_RS09970 and AX02_RS21705 and (AX02_RS05025 or WP_000210056.1) and AX02_RS22300 and AX02_RS13845 and AX02_RS22410 and AX02_RS21925 and (AX02_RS22645 or AX02_RS03290) and AX02_RS22360 and (WP_001285165.1 or AX02_RS22245) and AX02_RS22370 and AX02_RS21710 and AX02_RS21190 and AX02_RS08710 and AX02_RS02675 and AX02_RS22465 and AX02_RS22280 and AX02_RS21590 and AX02_RS10750 and AX02_RS18300 and AX02_RS22405 and AX02_RS22315 and AX02_RS08895 and AX02_RS18285 and AX02_RS04005 and AX02_RS22350 and AX02_RS22390 and AX02_RS10780 and AX02_RS23940 and AX02_RS22340 and AX02_RS10765 and AX02_RS13890 and AX02_RS22365 and AX02_RS15490 and unknown genes and (AX02_RS01130 or AX02_RS06275) and AX02_RS07215 and AX02_RS02670 and AX02_RS23565 and AX02_RS23945 and AX02_RS22330 and AX02_RS01415 and AX02_RS03100 and AX02_RS22385 and AX02_RS22320 and AX02_RS22325 and AX02_RS23560 and AX02_RS22400 and AX02_RS06630 and AX02_RS22380 | -
RNA transcription | -> RNA transcription | cytosol | - | (WP_001120159.1 or AX02_RS21200) and AX02_RS21155 and (AX02_RS21610 or WP_001031038.1) and AX02_RS01430 and unknown gene and AX02_RS01425 and (WP_000239725.1 or AX02_RS24540) and unknown gene and AX02_RS18290 and AX02_RS16680 and AX02_RS22285 and unknown gene and AX02_RS17770 | -
Boundary reactions, cytosol, leaves the system: 4-Hydroxy-benzyl alcohol; 5-deoxyribose; 5-Methylthio-D-ribose; S-Adenosyl-4-methylthio-2-oxobutanoate; Hydroquinone; Sodium; Biotin; 5-Deoxyadenosine; KDO(2)-lipid IV(A) with laurate; [ThiS protein].
Boundary reactions, cytosol, both ways: 4,5-dihydroxy-2,3-pentanedione; Produced biomass; 5,6-Dimethylbenzimidazole; Sulfur; Thiocarboxy-[ThiS protein].
Boundary reactions, extracellular space, both ways: (S)-propane-1,2-diol; 1,5-Diaminopentane; 2-Dehydro-3-deoxy-D-gluconate; 2-Demethylmenaquinone 8; (3,4-dihydroxyphenyl)acetate; L-dopa; 3-Hydroxyphenylacetate; 4-Aminobutanoate; (4-hydroxyphenyl)acetaldehyde; 5-Aminosalicylic Acid (Mesalamine); 5-Fluorouracil; 7-Aminoclonazepam; chenodeoxycholate; Acetate; N-Acetyl-5-Aminosalicylic Acid; Acetaldehyde; N-acetyl-D-glucosamine; N-Acetylisoniazid; N-acetylneuraminate; Adenine; Adenosine; Adenosylcobalamin; 2-Oxoglutarate; D-alanine; L-alanine; L-alanyl-L-aspartate; L-alanyl-L-glutamine; L-alanyl-L-glutamate; L-alanylglycine; L-alanyl-L-histidine; L-alanyl-L-leucine; L-alanyl-L-threonine; Allantoin; 7-Amino Nitrozepam; L-arabinose; Arabinotriose; Arbutin; L-arginine; L-aspartate; (R)-3-hydroxybutyrate; benzoate; Benzamide; calcium(2+); Cob(I)alamin; Cob(II)alamin; Cadmium; L-cysteinylglycine; Chloramphenicol; Cholate; Citrate; Chloride; Carbon dioxide; Co2+; L-Carnitine; cytosine; crotonobetaine; Cu2+; L-cysteine; Cytidine; Clonazepam; 2-deoxyadenosine; deoxycholic acid; Deoxycytidine; Gemcitabine; 2,2-Difluorodeoxyuridine; glycochenodeoxycholate; Deoxyguanosine; Deoxyinosine; Dimethyl sulfide; Dimethyl sulfoxide; Dopamine; 2-deoxy-D-ribose; Deoxyuridine; Ethanolamine; Ethanol; 5-Fluorocytosine; Fe2+; Fe3+; Ferrichrome; Formate; D-Fructose; L-Fucose 1-phosphate; L-fucose; Fumarate; D-Glucose 6-phosphate; D-Galactose; D-Galactarate; D-Galactonate; galactitol; D-Galacturonate; D-Glucosamine; gamma-butyrobetaine; glycolaldehyde; glycocholate; D-glucose; D-gluconate; D-glucarate(2-); D-glucuronate; L-glutamine; L-glutamate; Glycine; Glycyl-L-asparagine; Glycyl-L-aspartate; glycine betaine; Glycerol; Glycerol 3-phosphate; Gly-Cys; Glycyl-L-glutamine; Glycyl-L-glutamate; Glycylleucine; Glycyl-L-methionine; Glycylphenylalanine; Glycylproline; Glycyl-L-tyrosine; Guanosine; proton; Water; Hydrogen sulfide; Hexadecanoate (n-C16:0); Hg2+; L-histidine; Hypoxanthine; L-Idonate; L-isoleucine; myo-inositol; Inosine; Isoniazid; potassium; D-lactate; L-lactate; L-leucine; L-lysine; L-malate; Maltose; Maltohexaose; maltotriose; D-Mannose; D-Mannose 6-phosphate; mannotriose (beta-1,4); Melibiose; methanol; D-Methionine; L-methionine; L-methionyl-L-alanine; L-methionine-R-sulfoxide; L-Methionine Sulfoxide; magnesium; Mn2+; D-Mannitol; Menaquinone 8.
Boundary reactions, extracellular space, both ways: Sodium; Nitrosochloramphenicol; Ammonium; nickel; NMN; Nitrite; Nitrate; Nitrazepam, Benzalin, Neozepam; O2; Oxaloacetate; octadecanoate (n-C18:0); Ornithine; oxalate(2-); Lead; p-Cresol; L-phenylalanine; Protoheme; hydrogenphosphate; Pimelate; (R)-Pantothenate; Propionate; Diphosphate; Phenylpropanoate; L-proline; Putrescine; Pyruvate; D-ribose; L-Rhamnose; Salicin; D-glucitol; selenate; selenite; D-serine; L-serine; Siroheme; sulfate; Spermidine; Succinate; Sucrose; Taurine; taurocholate; taurochenodeoxycholate; Taurodeoxycholic acid; Thiamin; L-threonine; Thymidine; trimethylamine; Trimethylamine N-oxide; Trehalose; L-tryptophan; thiosulfate(2-); tetradecanoate (n-C14:0); L-tyrosine; uracil; Uridine; L-valine; Xanthine; xanthosine; aldehydo-D-xylose; Zinc.

Genes: AX02_RS10020, AX02_RS01125, AX02_RS20995, AX02_RS24530, WP_000059093.1, AX02_RS24515, WP_000072047.1, AX02_RS01960, AX02_RS24525, AX02_RS06355, AX02_RS00380, AX02_RS05000, WP_000918865.1, AX02_RS21195, AX02_RS05090, AX02_RS07205, WP_001281271.1, AX02_RS16120, AX02_RS21030, AX02_RS12795, AX02_RS16945, AX02_RS22305, AX02_RS06280, AX02_RS22395, AX02_RS17455, AX02_RS03990, AX02_RS01420, AX02_RS04915, AX02_RS24535, AX02_RS22375, AX02_RS01405, AX02_RS10760, AX02_RS10775, AX02_RS11350, AX02_RS19110, AX02_RS22415, AX02_RS22345, AX02_RS22295, AX02_RS02660, AX02_RS22335, AX02_RS22460, AX02_RS20260, AX02_RS21920, AX02_RS22290, AX02_RS22355, AX02_RS16880, AX02_RS09970, AX02_RS21705, AX02_RS05025, WP_000210056.1, AX02_RS22300, AX02_RS13845, AX02_RS22410, AX02_RS21925, AX02_RS22645, AX02_RS03290, AX02_RS22360, WP_001285165.1, AX02_RS22245, AX02_RS22370, AX02_RS21710, AX02_RS21190, AX02_RS08710, AX02_RS02675, AX02_RS22465, AX02_RS22280, AX02_RS21590, AX02_RS10750, AX02_RS18300, AX02_RS22405, AX02_RS22315, AX02_RS08895, AX02_RS18285, AX02_RS04005, AX02_RS22350, AX02_RS22390, AX02_RS10780, AX02_RS23940, AX02_RS22340, AX02_RS10765, AX02_RS13890, AX02_RS22365, AX02_RS15490, AX02_RS01130, AX02_RS06275, AX02_RS07215, AX02_RS02670, AX02_RS23565, AX02_RS23945, AX02_RS22330, AX02_RS01415, AX02_RS03100, AX02_RS22385, AX02_RS22320, AX02_RS22325, AX02_RS23560, AX02_RS22400, AX02_RS06630, AX02_RS22380, WP_001120159.1, AX02_RS21200, AX02_RS21155, AX02_RS21610, WP_001031038.1, AX02_RS01430, AX02_RS01425, WP_000239725.1, AX02_RS24540, AX02_RS18290, AX02_RS16680, AX02_RS22285, AX02_RS17770